Folate biosynthesis - Rhodococcus sp. DK176
KEGG pathway rhde00790
Organism: Rhodococcus sp. DK176
Projected from a reference pathway through KEGG orthologs, so not all of it need apply to this organism.
Only part of this genome's gene assignments is listed here.
Class: Metabolism > Metabolism of cofactors and vitamins

[Reactions]
- 7,8-Dihydroneopterin => 6-(Hydroxymethyl)-7,8-dihydropterin. 7,8-Dihydroneopterin <=> Glycolaldehyde + 6-(Hydroxymethyl)-7,8-dihydropterin (R03504, EC 4.1.2.25). Catalysed by 7,8-dihydroneopterin aldolase/epimerase/oxygenase: folB (PSR88_22385).
- 6-(Hydroxymethyl)-7,8-dihydropterin => 6-Hydroxymethyl-7,8-dihydropterin diphosphate. ATP + 6-(Hydroxymethyl)-7,8-dihydropterin <=> AMP + 6-Hydroxymethyl-7,8-dihydropterin diphosphate (R03503, EC 2.7.6.3). Catalysed by 2-amino-4-hydroxy-6-hydroxymethyldihydropteridine diphosphokinase: folK (PSR88_22390).
- 6-(Hydroxymethyl)-7,8-dihydropterin => Dihydropteroate. 6-(Hydroxymethyl)-7,8-dihydropterin + 4-Aminobenzoate <=> Dihydropteroate + H2O (R03066, EC 2.5.1.15). Catalysed by dihydropteroate synthase: folP (PSR88_09205), folP (PSR88_22380).
- 6-Hydroxymethyl-7,8-dihydropterin diphosphate => Dihydropteroate. 6-Hydroxymethyl-7,8-dihydropterin diphosphate + 4-Aminobenzoate <=> Diphosphate + Dihydropteroate (R03067, EC 2.5.1.15). Catalysed by dihydropteroate synthase: folP.
- GTP => (8S)-3',8-Cyclo-7,8-dihydroguanosine 5'-triphosphate. GTP + S-Adenosyl-L-methionine + Reduced acceptor <=> (8S)-3',8-Cyclo-7,8-dihydroguanosine 5'-triphosphate + 5'-Deoxyadenosine + L-Methionine + Acceptor (R09394, EC 4.1.99.22). Catalysed by GTP 3',8-cyclase: moaA (PSR88_32700).
- 7,8-Dihydroneopterin => 7,8-Dihydroxanthopterin. 7,8-Dihydroneopterin + Oxygen <=> 7,8-Dihydroxanthopterin + Formate + Glycolaldehyde (R11037, EC 1.13.11.81). Catalysed by 7,8-dihydroneopterin aldolase/epimerase/oxygenase: folB.
- 7,8-Dihydroneopterin <=> 7,8-Dihydromonapterin (R11073, EC 5.1.99.8). Catalysed by 7,8-dihydroneopterin aldolase/epimerase/oxygenase: folB.
